A KEGG organism pathway
Organism: Skermania pinensis (Prokaryotes > Bacteria > Actinomycetota > Skermania)
The steps and any description are KEGG's general ones. This genome's genes are matched to them by orthology.

[Reactions]
- 2-Hydroxy-2,4-pentadienoate => 4-Hydroxy-2-oxopentanoate. 2-Hydroxy-2,4-pentadienoate + H2O <=> 4-Hydroxy-2-oxopentanoate (R02601, EC 4.2.1.80). Catalysed by 2-keto-4-pentenoate hydratase: KV203_17395, KV203_17525.
- 4-Hydroxy-2-oxopentanoate => Pyruvate + Acetaldehyde. Acetaldehyde + Pyruvate <=> 4-Hydroxy-2-oxopentanoate (R00750, EC 4.1.3.39). Catalysed by 4-hydroxy 2-oxovalerate aldolase: dmpG (KV203_17385), dmpG (KV203_17515).
- Acetaldehyde => Acetyl-CoA. Acetaldehyde + CoA + NAD+ <=> Acetyl-CoA + NADH + H+ (R00228, EC 1.2.1.10). Catalysed by acetaldehyde dehydrogenase: KV203_17390, KV203_17520.
- trans-3-Hydroxycinnamate => trans-2,3-Dihydroxycinnamate. trans-3-Hydroxycinnamate + Oxygen + NADH + H+ <=> trans-2,3-Dihydroxycinnamate + H2O + NAD+ (R06787, EC 1.14.13.127). Catalysed by 3-(3-hydroxy-phenyl)propionate hydroxylase: KV203_17535.
- 4-Methylbenzyl alcohol => p-Tolualdehyde. 4-Methylbenzyl alcohol + NAD+ <=> p-Tolualdehyde + NADH + H+ (R05282, EC 1.1.1.90). Catalysed by aryl-alcohol dehydrogenase: KV203_13520.
- 2-Methylbenzyl alcohol => 2-Methylbenzaldehyde. 2-Methylbenzyl alcohol + NAD+ <=> 2-Methylbenzaldehyde + NADH + H+ (R05348, EC 1.1.1.90). Catalysed by aryl-alcohol dehydrogenase: KV203_13520.
- 3-Methylbenzyl alcohol => 3-Methylbenzaldehyde. 3-Methylbenzyl alcohol + NAD+ <=> 3-Methylbenzaldehyde + NADH + H+ (R05347, EC 1.1.1.90). Catalysed by aryl-alcohol dehydrogenase: KV203_13520.
- 4-Isopropylbenzaldehyde => p-Cumate. 4-Isopropylbenzaldehyde + NAD+ + H2O <=> p-Cumate + NADH + H+ (R05235, EC 1.2.1.29). Catalysed by p-cumic aldehyde dehydrogenase: KV203_07940.
- Benzyl alcohol => Benzaldehyde. Benzyl alcohol + NAD+ <=> Benzaldehyde + NADH + H+ (R01763, EC 1.1.1.90). Catalysed by aryl-alcohol dehydrogenase: KV203_13520.
- 2-Hydroxycyclohexane-1-carbonyl-CoA => 2-Oxocyclohexane-1-carbonyl-CoA. 2-Hydroxycyclohexane-1-carbonyl-CoA + NAD+ <=> 2-Oxocyclohexane-1-carbonyl-CoA + NADH + H+ (R05582, EC 1.1.1.-). Catalysed by 2-hydroxycyclohexanecarboxyl-CoA dehydrogenase: KV203_08520, KV203_08600.
- 2-Carboxy-2,5-dihydro-5-oxofuran-2-acetate => 2-Oxo-2,3-dihydrofuran-5-acetate. 2-Carboxy-2,5-dihydro-5-oxofuran-2-acetate <=> 2-Oxo-2,3-dihydrofuran-5-acetate + CO2 (R03470, EC 4.1.1.44). Catalysed by 4-carboxymuconolactone decarboxylase: KV203_08750, KV203_10740.
- Cyclohexanone => epsilon-Caprolactone. Cyclohexanone + Oxygen + NADPH + H+ <=> epsilon-Caprolactone + NADP+ + H2O (R02231, EC 1.14.13.22). Catalysed by cyclohexanone monooxygenase: KV203_08220.
- 3,4-Dihydroxy-9,10-secoandrosta-1,3,5(10)-triene-9,17-dione => 3-Hydroxy-5,9,17-trioxo-4,5:9,10-disecoandrosta-1(10),2-dien-4-oate. 3,4-Dihydroxy-9,10-secoandrosta-1,3,5(10)-triene-9,17-dione + Oxygen <=> 3-Hydroxy-5,9,17-trioxo-4,5:9,10-disecoandrosta-1(10),2-dien-4-oate (R04597, EC 1.13.11.25). Catalysed by 3,4-dihydroxy-9,10-secoandrosta-1,3,5(10)-triene-9,17-dione 4,5-dioxygenase: KV203_17340.
- 3-Hydroxy-5,9,17-trioxo-4,5:9,10-disecoandrosta-1(10),2-dien-4-oate => 3-[(3aS,4S,7aS)-7a-Methyl-1,5-dioxo-octahydro-1H-inden-4-yl]propanoate. 3-Hydroxy-5,9,17-trioxo-4,5:9,10-disecoandrosta-1(10),2-dien-4-oate + H2O <=> 3-[(3aS,4S,7aS)-7a-Methyl-1,5-dioxo-octahydro-1H-inden-4-yl]propanoate + (2Z,4Z)-2-Hydroxyhexa-2,4-dienoate (R09883, EC 3.7.1.17). Catalysed by 4,5:9,10-diseco-3-hydroxy-5,9,17-trioxoandrosta-1(10),2-diene-4-oate hydrolase: KV203_17345, KV203_17540.
- 3-(3-Hydroxyphenyl)propanoic acid => 3-(2,3-Dihydroxyphenyl)propanoate. 3-(3-Hydroxyphenyl)propanoic acid + Oxygen + NADH + H+ <=> 3-(2,3-Dihydroxyphenyl)propanoate + H2O + NAD+ (R06786, EC 1.14.13.127). Catalysed by 3-(3-hydroxy-phenyl)propionate hydroxylase: KV203_17535.
- 1-Hydroxymethylnaphthalene => 1-Naphthaldehyde. 1-Hydroxymethylnaphthalene + NAD+ <=> 1-Naphthaldehyde + NADH + H+ (R06917, EC 1.1.1.1). Catalysed by S-(hydroxymethyl)glutathione dehydrogenase / alcohol dehydrogenase: KV203_06375.
- (2-Naphthyl)methanol => 2-Naphthaldehyde. (2-Naphthyl)methanol + NAD+ <=> 2-Naphthaldehyde + NADH + H+ (R06927, EC 1.1.1.1). Catalysed by S-(hydroxymethyl)glutathione dehydrogenase / alcohol dehydrogenase: KV203_06375.

Name of this pathway: Degradation of aromatic compounds - Skermania pinensis
KEGG pathway spin01220
Class: Pathway map
